AGORA2 Parabacteroides goldsteinii dnLKV18: Ubiquinone and other terpenoid-quinone biosynthesis
Organism: Parabacteroides goldsteinii dnLKV18
20 reactions and 12 genes.
Reactions are grouped by the subsystem they have in other AGORA2 strains.

- H+ + O-Succinylbenzoyl-CoA → 1,4-Dihydroxy-2-naphthoyl-CoA + H2O in the cytoplasm. 1,4-dihydroxy-2-naphthoyl-CoA synthase, encoded by 1235789.3.peg.1099.
- 4-hydroxybenzoate + all-trans-Octaprenyl diphosphate → 3-Octaprenyl-4-hydroxybenzoate + Diphosphate in the cytoplasm. Hydroxybenzoate octaprenyltransferase (EC 2.5.1.39), no gene assigned.
- 3-Octaprenyl-4-hydroxybenzoate + H+ → 2-Octaprenylphenol + CO2 in the cytoplasm. Octaprenyl-hydroxybenzoate decarboxylase (EC 4.1.1.-), no gene assigned.
- 2-Octaprenylphenol + 2 ATP + 3 H2O + NAD+ → 2-Octaprenyl-6-hydroxyphenol + 2 ADP + 3 H+ + NADH + 2 phosphate in the cytoplasm. 2-Octaprenylphenol hydroxylase (anaerobic), no gene assigned.
- 2-Octaprenyl-6-hydroxyphenol + S-Adenosyl-L-methionine → 2-Octaprenyl-6-methoxyphenol + S-Adenosyl-L-homocysteine + H+ in the cytoplasm. 2-octaprenyl-6-hydroxyphenol methylase (EC 2.1.1.222, 2.1.1.64), no gene assigned.
- 2-Octaprenyl-6-methoxyphenol + 2 ATP + 3 H2O + NAD+ → 2-Octaprenyl-6-methoxy-1,4-benzoquinol + 2 ADP + 3 H+ + NADH + 2 phosphate in the cytoplasm. 2-octaprenyl-6-methoxyphenol hydroxylase (anaerobic) (EC 1.14.13.-), no gene assigned.
- 2-Octaprenyl-6-methoxy-1,4-benzoquinol + S-Adenosyl-L-methionine → 2-Octaprenyl-3-methyl-6-methoxy- 1,4-benzoquinol + S-Adenosyl-L-homocysteine + H+ in the cytoplasm. 2-Octaprenyl-6-methoxy-benzoquinol methylase (EC 2.1.1.201), encoded by 1235789.3.peg.5427.
- 2-Octaprenyl-3-methyl-6-methoxy- 1,4-benzoquinol + 2 ATP + 3 H2O + NAD+ → 2-Octaprenyl-3-methyl-5-hydroxy-6-methoxy-1,4-benzoquinol + 2 ADP + 3 H+ + NADH + 2 phosphate in the cytoplasm. 2-Octaprenyl-3-methyl-6-methoxy-1,4-benzoquinol hydroxylase (anaerobic) (EC 1.14.13.-), no gene assigned.
- 2-Octaprenyl-3-methyl-5-hydroxy-6-methoxy-1,4-benzoquinol + S-Adenosyl-L-methionine → S-Adenosyl-L-homocysteine + H+ + Ubiquinol-8 in the cytoplasm. 3-Dimethylubiquinonol 3-methyltransferase (EC 2.1.1.64), no gene assigned.
- 2-Demethylmenaquinone 8 + S-Adenosyl-L-methionine ⇌ S-Adenosyl-L-homocysteine + H+ + Menaquinone 8 in the cytoplasm. S-adenosylmethione:2-demthylmenaquinone methyltransferase (menaquinone 8), encoded by 1235789.3.5427.peg.
- S-Adenosyl-L-methionine + Demethylphylloquinone ⇌ S-Adenosyl-L-homocysteine + H+ + phylloquinone in the cytoplasm. 2-heptaprenyl-1,4-naphthoquinone methyltransferase (EC 2.1.1.163) (EC 2.1.1.-), encoded by g.31352.CDS.5627 or g.31352.CDS.5627.
- chorismate ⇌ Isochorismate in the cytoplasm. isochorismate synthase (EC 5.4.99.6), encoded by 1235789.3.1097.peg.
- 2-Oxoglutarate + H+ + Isochorismate → 2-Succinyl-5-enolpyruvyl-6-hydroxy-3-cyclohexene-1-carboxylate + CO2 in the cytoplasm. 2-succinyl-5-enolpyruvyl-6-hydroxy-3-cyclohexene-1-carboxylic-acid synthase (EC 2.2.1.9), encoded by 1235789.3.1098.peg.
- 2-Succinyl-5-enolpyruvyl-6-hydroxy-3-cyclohexene-1-carboxylate → 2-Succinyl-6-hydroxy-2,4-cyclohexadiene-1-carboxylate + Pyruvate in the cytoplasm. 2-succinyl-6-hydroxy-2,4-cyclohexadiene-1-carboxylate synthase (EC 4.2.99.20), encoded by 1235789.3.1095.peg or 1235789.3.1096.peg.
- 2-Succinyl-6-hydroxy-2,4-cyclohexadiene-1-carboxylate → H2O + o-Succinylbenzoate in the cytoplasm. O-succinylbenzoate-CoA synthase (EC 4.2.1.-), encoded by 1235789.3.1101.peg.
- O-Succinylbenzoyl-CoA → CoA + 1,4-Dihydroxy-2-naphthoate in the cytoplasm. naphthoate synthase (EC 4.1.3.36), encoded by 1235789.3.1099.peg.
- 1,4-Dihydroxy-2-naphthoate + Phytyl diphosphate ⇌ CO2 + Demethylphylloquinone + H+ + Diphosphate in the cytoplasm. 1,4-dihydroxy-2-naphthoate octaprenyltransferase (EC 2.5.1.74), encoded by g.31352.CDS.2404.
- 1,4-Dihydroxy-2-naphthoate + all-trans-Octaprenyl diphosphate → 2-Demethylmenaquinone 8 + CO2 + H+ + Diphosphate in the cytoplasm. 1,4-dihydroxy-2-naphthoate octaprenyltransferase, encoded by 1235789.3.2108.peg.
- 1,4-Dihydroxy-2-naphthoate + H+ + all-trans-Octaprenyl diphosphate → 2-Demethylmenaquinol 8 + CO2 + Diphosphate in the cytoplasm. 1,4-dihydroxy-2-naphthoate octaprenyltransferase (EC 2.5.1.74), encoded by g.31352.CDS.2404.
- 2-Demethylmenaquinol 8 + S-Adenosyl-L-methionine → S-Adenosyl-L-homocysteine + H+ + Menaquinol 8 in the cytoplasm. S-adenosylmethione:2-demthylmenaquinole methyltransferase (menaquinone 8) (EC 2.1.1.163), encoded by 1235789.3.peg.5427.

Genes: 1235789.3.peg.5427, 1235789.3.5427.peg, g.31352.CDS.2404, 1235789.3.2108.peg, 1235789.3.peg.1099, 1235789.3.1097.peg, 1235789.3.1099.peg, g.31352.CDS.5627, 1235789.3.1098.peg, 1235789.3.1095.peg, 1235789.3.1096.peg, 1235789.3.1101.peg